AGORA2 Staphylococcus aureus subsp aureus IS 122: Urea cycle
Organism: Staphylococcus aureus subsp aureus IS 122
6 reactions and 7 genes.

1. N-acetylglutamate synthase (ACGS), EC 2.3.1.1
   Acetyl-CoA + L-glutamate → N-acetyl-L-glutamate(2-) + CoA + H+  (cytosol)
   Genes: 904783.3.2061_19_1.peg or 904783.3.2061_19_1.peg

2. Acetylornithine deacetylase, reversible (ACODAr), EC 3.5.1.14, 3.5.1.16
   N(2)-acetyl-L-ornithine + H2O ⇌ Acetate + Ornithine  (cytosol)
   Genes: 904783.3.2063.peg or 904783.3.2566.peg

3. ornithine carbamoyltransferase (OCBT), EC 2.1.3.3
   Carbamoyl phosphate + Ornithine ⇌ L-citrulline + H+ + phosphate  (cytosol)
   Genes: 904783.3.1148_21.peg or 904783.3.2210_21.peg

4. N-acetyl-g-glutamyl-phosphate reductase (AGPR), EC 1.2.1.38
   2-acetamido-5-oxopentanoate + NADP+ + phosphate ⇌ N-acetyl-L-gamma-glutamyl phosphate(3-) + H+ + NADPH  (cytosol)
   Genes: 904783.3.2060.peg

5. Arginase (ARGN), EC 3.5.3.1
   L-arginine + H2O → Ornithine + Urea  (cytosol)
   Genes: IS122_RS15875

6. Spermidine Synthase (SPMS), EC 2.5.1.16
   S-Adenosylmethioninamine + Putrescine → 5-Methylthioadenosine + H+ + Spermidine  (cytosol)